One subsystem of KBase model GCF_000007385.1, a genome-scale metabolic model of Xanthomonas oryzae pv. oryzae KACC 10331: 17 reactions and 9 genes.
The model file names no subsystems; reactions are grouped by the subsystem or pathway that their identifiers have in BiGG, VMH, KEGG or MetaCyc, so a group may be only a fragment of its pathway.

reaction | equation | compartment | EC | gene rule | PMID
(S)-3-Hydroxyhexadecanoyl-CoA:NAD+ oxidoreductase | NAD + (S)-3-Hydroxyhexadecanoyl-CoA <-> NADH + H+ + 3-Oxopalmitoyl-CoA | cytosol | 1.1.1.211, 1.1.1.35 | XOO_RS12465 and XOO_RS09030 and XOO_RS09050 | -
myristoyl-CoA:acetylCoA C-myristoyltransferase | Acetyl-CoA + Myristoyl-CoA <-> CoA + 3-Oxopalmitoyl-CoA | cytosol | 2.3.1.155, 2.3.1.16 | XOO_RS09215 and XOO_RS12470 and XOO_RS20210 | -
Hexanoyl-CoA:acetyl-CoA C-acyltransferase | Acetyl-CoA + Hexanoyl-CoA <-> CoA + 3-Oxooctanoyl-CoA | cytosol | 2.3.1.16 | XOO_RS09215 and XOO_RS12470 and XOO_RS20210 | -
(S)-Hydroxyoctanoyl-CoA:NAD+ oxidoreductase | NAD + (S)-Hydroxyoctanoyl-CoA <-> NADH + H+ + 3-Oxooctanoyl-CoA | cytosol | 1.1.1.211, 1.1.1.35 | XOO_RS12465 and XOO_RS09030 and XOO_RS09050 | -
(S)-Hydroxydecanoyl-CoA hydro-lyase | (S)-Hydroxydecanoyl-CoA <-> H2O + (2E)-Decenoyl-CoA | cytosol | 4.2.1.17, 4.2.1.74 | XOO_RS07845 and XOO_RS18455 and XOO_RS12465 and XOO_RS09050 | -
(S)-3-Hydroxydodecanoyl-CoA hydro-lyase | (S)-3-Hydroxydodecanoyl-CoA <-> H2O + (2E)-Dodecenoyl-CoA | cytosol | 4.2.1.17, 4.2.1.74 | XOO_RS07845 and XOO_RS18455 and XOO_RS12465 and XOO_RS09050 | -
(S)-3-Hydroxytetradecanoyl-CoA:NAD+ oxidoreductase | NAD + (S)-3-Hydroxytetradecanoyl-CoA <-> NADH + H+ + 3-Oxotetradecanoyl-CoA | cytosol | 1.1.1.211, 1.1.1.35 | XOO_RS12465 and XOO_RS09030 and XOO_RS09050 | -
Lauroyl-CoA:acetyl-CoA C-acyltransferase | Acetyl-CoA + Lauroyl-CoA <-> CoA + 3-Oxotetradecanoyl-CoA | cytosol | 2.3.1.16 | XOO_RS09215 and XOO_RS12470 and XOO_RS20210 | -
(S)-3-Hydroxyhexadecanoyl-CoA hydro-lyase | (S)-3-Hydroxyhexadecanoyl-CoA <-> H2O + (2E)-Hexadecenoyl-CoA | cytosol | 4.2.1.17, 4.2.1.74 | XOO_RS07845 and XOO_RS18455 and XOO_RS12465 and XOO_RS09050 | -
(S)-Hydroxydecanoyl-CoA:NAD+ oxidoreductase | NAD + (S)-Hydroxydecanoyl-CoA <-> NADH + H+ + 3-Oxodecanoyl-CoA | cytosol | 1.1.1.211, 1.1.1.35 | XOO_RS12465 and XOO_RS09030 and XOO_RS09050 | -
Octanoyl-CoA:acetyl-CoA C-acyltransferase | Acetyl-CoA + Octanoyl-CoA <-> CoA + 3-Oxodecanoyl-CoA | cytosol | 2.3.1.16 | XOO_RS09215 and XOO_RS12470 and XOO_RS20210 | -
(S)-Hydroxyoctanoyl-CoA hydro-lyase | (S)-Hydroxyoctanoyl-CoA <-> H2O + (2E)-Octenoyl-CoA | cytosol | 4.2.1.17, 4.2.1.74 | XOO_RS07845 and XOO_RS18455 and XOO_RS12465 and XOO_RS09050 | -
Decanoyl-CoA:acetyl-CoA C-acyltransferase | Acetyl-CoA + Decanoyl-CoA <-> CoA + 3-Oxododecanoyl-CoA | cytosol | 2.3.1.16 | XOO_RS09215 and XOO_RS12470 and XOO_RS20210 | -
(S)-3-Hydroxydodecanoyl-CoA:NAD+ oxidoreductase | NAD + (S)-3-Hydroxydodecanoyl-CoA <-> NADH + H+ + 3-Oxododecanoyl-CoA | cytosol | 1.1.1.211, 1.1.1.35 | XOO_RS12465 and XOO_RS09030 and XOO_RS09050 | -
(S)-Hydroxyhexanoyl-CoA:NAD+ oxidoreductase | NAD + (S)-Hydroxyhexanoyl-CoA <-> NADH + H+ + 3-Oxohexanoyl-CoA | cytosol | 1.1.1.211, 1.1.1.35 | XOO_RS12465 and XOO_RS09030 and XOO_RS09050 | -
butanoyl-CoA:acetyl-CoA C-butanoyltransferase | Acetyl-CoA + Butyryl-CoA <-> CoA + 3-Oxohexanoyl-CoA | cytosol | 2.3.1.16, 2.3.1.9 | (XOO_RS09215 and XOO_RS12470 and XOO_RS20210) or (XOO_RS09215 and XOO_RS02310 and XOO_RS12470 and XOO_RS20210) | -
(S)-3-Hydroxytetradecanoyl-CoA hydro-lyase | (S)-3-Hydroxytetradecanoyl-CoA <-> H2O + (2E)-Tetradecenoyl-CoA | cytosol | 4.2.1.17, 4.2.1.74 | XOO_RS07845 and XOO_RS18455 and XOO_RS12465 and XOO_RS09050 | -

Genes: XOO_RS12465, XOO_RS09030, XOO_RS09050, XOO_RS09215, XOO_RS12470, XOO_RS20210, XOO_RS07845, XOO_RS18455, XOO_RS02310

Subsystem: Fatty acid elongation